# Pyruvate metabolism - Streptococcus dysgalactiae subsp. equisimilis GGS_124
KEGG pathway sds00620
Organism: Streptococcus dysgalactiae subsp. equisimilis GGS_124 (Prokaryotes > Bacteria > Bacilli > Streptococcus)
Projected from a reference pathway through KEGG orthologs, so not all of it need apply to this organism.
Class: Metabolism > Carbohydrate metabolism

## Pyruvate oxidation, pyruvate => acetyl-CoA (module M00307, complete in this genome)
(1) Pyruvate + Thiamin diphosphate => 2-(alpha-Hydroxyethyl)thiamine diphosphate. Pyruvate + Thiamin diphosphate <=> 2-(alpha-Hydroxyethyl)thiamine diphosphate + CO2 (R00014, EC 1.2.4.1). Catalysed by pyruvate dehydrogenase E1 component subunit alpha: acoA (SDEG_1250); pyruvate dehydrogenase E1 component subunit beta: acoB (SDEG_1249).
(2) 2-(alpha-Hydroxyethyl)thiamine diphosphate + Enzyme N6-(lipoyl)lysine <=> [Dihydrolipoyllysine-residue acetyltransferase] S-acetyldihydrolipoyllysine + Thiamin diphosphate (R03270, EC 1.2.4.1). Catalysed by pyruvate dehydrogenase E1 component subunit alpha: acoA; pyruvate dehydrogenase E1 component subunit beta: acoB.
(3) [Dihydrolipoyllysine-residue acetyltransferase] S-acetyldihydrolipoyllysine <=> Acetyl-CoA + Enzyme N6-(dihydrolipoyl)lysine. Acetyl-CoA + Enzyme N6-(dihydrolipoyl)lysine <=> CoA + [Dihydrolipoyllysine-residue acetyltransferase] S-acetyldihydrolipoyllysine (R02569, EC 2.3.1.12). Catalysed by pyruvate dehydrogenase E2 component (dihydrolipoyllysine-residue acetyltransferase): acoC (SDEG_1248).
* Alternative to steps 1-3: Pyruvate => Acetyl-CoA. Pyruvate + CoA + NAD+ <=> Acetyl-CoA + CO2 + NADH + H+ (R00209, EC 1.2.1.104). Catalysed by pyruvate dehydrogenase E1 component subunit alpha: acoA; pyruvate dehydrogenase E1 component subunit beta: acoB; dihydrolipoyl dehydrogenase: acoL (SDEG_1246); pyruvate dehydrogenase E2 component (dihydrolipoyllysine-residue acetyltransferase): acoC.
(4) Enzyme N6-(dihydrolipoyl)lysine <=> Enzyme N6-(lipoyl)lysine. Enzyme N6-(dihydrolipoyl)lysine + NAD+ <=> Enzyme N6-(lipoyl)lysine + NADH + H+ (R07618, EC 1.8.1.4). Catalysed by dihydrolipoyl dehydrogenase: acoL.

## Phosphate acetyltransferase-acetate kinase pathway, acetyl-CoA => acetate (module M00579, complete in this genome)
(1) Acetyl-CoA <=> Acetyl phosphate. Acetyl-CoA + Orthophosphate <=> CoA + Acetyl phosphate (R00230, EC 2.3.1.8). Catalysed by phosphate acetyltransferase: pta (SDEG_0889).
(2) Acetyl phosphate <=> Acetate. ATP + Acetate <=> ADP + Acetyl phosphate (R00315, EC 2.7.2.1). Catalysed by acetate kinase: ackA (SDEG_0142).

## C4-dicarboxylic acid cycle, NADP - malic enzyme type (module M00172, partly present)
(1) Phosphoenolpyruvate => Oxaloacetate. Orthophosphate + Oxaloacetate <=> H2O + Phosphoenolpyruvate + CO2 (R00345, EC 4.1.1.31). Catalysed by phosphoenolpyruvate carboxylase: ppc (SDEG_0621).
(2) Oxaloacetate <=> (S)-Malate. Reaction R00343. No gene is listed for this step.
(3) (S)-Malate <=> Pyruvate + CO2. Reaction R00216. No gene is listed for this step.
(4) Pyruvate <=> Phosphoenolpyruvate. ATP + Pyruvate + Orthophosphate <=> AMP + Phosphoenolpyruvate + Diphosphate (R00206, EC 2.7.9.1). Catalysed by pyruvate, orthophosphate dikinase: SDEG_1840.

## Further reactions
* Phosphoenolpyruvate => Pyruvate. ATP + Pyruvate <=> ADP + Phosphoenolpyruvate (R00200, EC 2.7.1.40). Catalysed by pyruvate kinase: pyk (SDEG_1094).
* Pyruvate => Acetyl phosphate. Pyruvate + Orthophosphate + Oxygen <=> Acetyl phosphate + Hydrogen peroxide + CO2 (R00207, EC 1.2.3.3). Catalysed by pyruvate oxidase: SDEG_1198.
* Acetyl phosphate => Acetate. Acetyl phosphate + H2O <=> Acetate + Orthophosphate (R00317, EC 3.6.1.7). Catalysed by acylphosphatase: SDEG_0408.
* Acetyl-CoA + Formate <=> Pyruvate. Acetyl-CoA + Formate <=> CoA + Pyruvate (R00212, EC 2.3.1.54). Catalysed by formate C-acetyltransferase: pfl (SDEG_1897).
* Acetyl-CoA => Acetoacetyl-CoA. 2 Acetyl-CoA <=> CoA + Acetoacetyl-CoA (R00238, EC 2.3.1.9). Catalysed by acetyl-CoA C-acetyltransferase: SDEG_0561, atoB (SDEG_1700).
* (S)-Malate <=> Pyruvate. (S)-Malate + NAD+ <=> Pyruvate + CO2 + NADH + H+ (R00214, EC 1.1.1.38). Catalysed by malate dehydrogenase (oxaloacetate-decarboxylating): SDEG_0873.
* Acetyl-CoA => Malonyl-CoA. ATP + Acetyl-CoA + HCO3- <=> ADP + Orthophosphate + Malonyl-CoA (R00742, EC 6.4.1.2). Catalysed by acetyl-CoA carboxylase, biotin carboxylase subunit: accC (SDEG_1814); acetyl-CoA carboxylase carboxyl transferase subunit alpha: accD (SDEG_1812); acetyl-CoA carboxylase carboxyl transferase subunit beta: accA (SDEG_1813); acetyl-CoA carboxylase biotin carboxyl carrier protein: accB (SDEG_1816).
* (R)-Lactate <=> Pyruvate. (R)-Lactate + NAD+ <=> Pyruvate + NADH + H+ (R00704, EC 1.1.1.28). Catalysed by D-lactate dehydrogenase: ddh (SDEG_1003).
* Phosphoenolpyruvate => Pyruvate. Nucleoside triphosphate + Pyruvate <=> NDP + Phosphoenolpyruvate (R02320, EC 2.7.1.40). Catalysed by pyruvate kinase: pyk.
* Oxaloacetate => Pyruvate. Oxaloacetate + 2 Sodium cation <=> Pyruvate + CO2 + 2 Sodium cation (R12212, EC 7.2.4.2). Catalysed by oxaloacetate decarboxylase (Na+ extruding) subunit alpha: oadA1 (SDEG_0982), oadA2 (SDEG_0999); oxaloacetate decarboxylase (Na+ extruding) subunit gamma: SDEG_0998; carboxybiotin decarboxylase: oadB (SDEG_0989), SDEG_0996.
* (S)-Lactate <=> Pyruvate. (S)-Lactate + NAD+ <=> Pyruvate + NADH + H+ (R00703, EC 1.1.1.27). Catalysed by L-lactate dehydrogenase: ldh (SDEG_0911).
* Acetaldehyde <=> Acetyl-CoA. Acetaldehyde + CoA + NAD+ <=> Acetyl-CoA + NADH + H+ (R00228, EC 1.2.1.10). Catalysed by acetaldehyde dehydrogenase / alcohol dehydrogenase: adh2 (SDEG_0061).
* Ethanol <=> Acetaldehyde. Ethanol + NAD+ <=> Acetaldehyde + NADH + H+ (R00754, EC 1.1.1.1). Catalysed by acetaldehyde dehydrogenase / alcohol dehydrogenase: adh2; alcohol dehydrogenase, propanol-preferring: adhA (SDEG_0062).
* (R)-S-Lactoylglutathione => (R)-Lactate. (R)-S-Lactoylglutathione + H2O <=> Glutathione + (R)-Lactate (R01736, EC 3.1.2.6). Catalysed by hydroxyacylglutathione hydrolase: SDEG_0665.
* (R)-S-Lactoylglutathione <=> Methylglyoxal. (R)-S-Lactoylglutathione <=> Glutathione + Methylglyoxal (R02530, EC 4.4.1.5). Catalysed by lactoylglutathione lyase: SDEG_0461, gloA (SDEG_0542).

## Modules complete in this genome
* Phosphate acetyltransferase-acetate kinase pathway, acetyl-CoA => acetate (M00579)
* Pyruvate oxidation, pyruvate => acetyl-CoA (M00307)
